Lactobacillus reuteri strain 105i (Tjmoutinho/Lactobacillus): Primary bile acid biosynthesis
Organism: Limosilactobacillus reuteri
8 reactions and 4 genes.
The model file names no subsystems; reactions are grouped by the subsystem or pathway that their identifiers have in BiGG, VMH, KEGG or MetaCyc, so a group may be only a fragment of its pathway.

- H2O + Taurochenodeoxycholate ⇌ Taurine + Chenodiol in the cytosol. chenodeoxycholoyltaurine amidohydrolase (EC 3.5.1.24, 3.5.1.74), encoded by 1598_._341_._peg_._1851 or 1598_._341_._peg_._876.
- H2O + Taurocholate ⇌ Taurine + Cholate in the cytosol. Taurocholate amidohydrolase (EC 3.5.1.24), encoded by 1598_._341_._peg_._1851 or 1598_._341_._peg_._876.
- H2O + Glycocholate ⇌ Glycine + Cholate in the cytosol. Glycocholate amidohydrolase (EC 3.5.1.24), encoded by 1598_._341_._peg_._1851 or 1598_._341_._peg_._876.
- H2O + Glycochenodeoxycholate ⇌ Glycine + Chenodiol in the cytosol. Glycochenodeoxycholate amidohydrolase (EC 3.5.1.24), encoded by 1598_._341_._peg_._1851 or 1598_._341_._peg_._876.
- Propionyl-CoA + Choloyl-CoA ⇌ CoA + 3alpha,7alpha,12alpha-Trihydroxy-5beta-24-oxocholestanoyl-CoA in the cytosol. 3alpha,7alpha,12alpha-trihydroxy-5beta-cholanoyl-CoA:propanoyl-CoA C-acyltransferase (EC 2.3.1.176), encoded by 1598_._341_._peg_._799.
- NAD + 3alpha,7alpha,12alpha,24-Tetrahydroxy-5beta-cholestanoyl-CoA ⇌ NADH + H+ + 3alpha,7alpha,12alpha-Trihydroxy-5beta-24-oxocholestanoyl-CoA in the cytosol. 3alpha,7alpha,12alpha,24-tetrahydroxy-5beta-cholestanoyl-CoA:NAD+ oxidoreductase (EC 1.1.1.35), encoded by 1598_._341_._peg_._182.
- NAD + 3alpha,7alpha,24-Trihydroxy-5beta-cholestanoyl-CoA ⇌ NADH + H+ + 3alpha,7alpha-Dihydroxy-5beta-24-oxocholestanoyl-CoA in the cytosol. 3alpha,7alpha,24-trihydroxy-5beta-cholestanoyl-CoA:NAD+ oxidoreductase (EC 1.1.1.35), encoded by 1598_._341_._peg_._182.
- Propionyl-CoA + Chenodeoxycholoyl-CoA ⇌ CoA + 3alpha,7alpha-Dihydroxy-5beta-24-oxocholestanoyl-CoA in the cytosol. Propanoyl-CoA:acetyl-CoA C-acyltransferase (EC 2.3.1.176), encoded by 1598_._341_._peg_._799.

Genes: 1598_._341_._peg_._1851, 1598_._341_._peg_._876, 1598_._341_._peg_._799, 1598_._341_._peg_._182